Cardiolipin Biosynthesis CL(10:0/10:0/10:0/i-17:0) (SMP0175301, PW176993)

Organism: Homo sapiens
Category: Metabolite Pathway / Metabolic

Reactions among these elements
1. Dihydroxyacetone phosphate + NADH => Glycerol 3-phosphate + NAD; enzyme: Glycerol-3-phosphate dehydrogenase [NAD(+)], cytoplasmic (GPD1)
2. Decanoyl-CoA + Glycerol 3-phosphate => Coenzyme A + LysoPA(10:0/0:0); enzyme: Glycerol-3-phosphate acyltransferase (GPAM), glycerol-3-phosphate acyltransferase
3. LysoPA(10:0/0:0) + Decanoyl-CoA => Coenzyme A + PA(10:0/10:0); enzyme: 1-Acyl-sn-glycerol-3-phosphate acyltransferase epsilon

Proteins
Glycerol-3-phosphate dehydrogenase [NAD(+)], cytoplasmic (GPD1, P21695); 1-Acyl-sn-glycerol-3-phosphate acyltransferase epsilon (AGPAT5, Q9NUQ2); Phosphatidate cytidylyltransferase 2 (CDS2, O95674); CDP-diacylglycerol--glycerol-3-phosphate 3-phosphatidyltransferase, mitochondrial (PGS1, Q32NB8); Phosphatidylglycerophosphatase and protein-tyrosine phosphatase 1 (PTPMT1, Q8WUK0); Cardiolipin synthase (CRLS1, Q9UJA2); Glycerol-3-phosphate acyltransferase

Genes in the diagram
GPAM

Metabolites
CDP-DG(10:0/10:0); Coenzyme A; Cytidine monophosphate; Cytidine triphosphate; Decanoyl-CoA; Dihydroxyacetone phosphate; Glycerol 3-phosphate; Hydrogen Ion; LysoPA(10:0/0:0); NAD; NADH; PA(10:0/10:0); PG(16:0/16:0); PGP(10:0/10:0); Phosphate; Pyrophosphate; Water

Summary
Cardiolipin (CL) is an important component of the inner mitochondrial membrane where it constitutes about 20% of the total lipid composition. It is essential for the optimal function of numerous enzymes that are involved in mitochondrial energy metabolism (Wikipedia). Cardiolipin biosynthesis occurs mainly in the mitochondria, but there also exists an alternative synthesis route for CDP-diacylglycerol that takes place in the endoplasmic reticulum. This second route may supplement this pathway. All membrane-localized enzymes are coloured dark green in the image. First, dihydroxyacetone phosphate (or glycerone phosphate) from glycolysis is used by the cytosolic enzyme glycerol-3-phosphate dehydrogenase [NAD(+)] to synthesize sn-glycerol 3-phosphate. Second, the mitochondrial outer membrane enzyme glycerol-3-phosphate acyltransferase esterifies an acyl-group to the sn-1 position of sn-glycerol 3-phosphate to form 1-acyl-sn-glycerol 3-phosphate (lysophosphatidic acid or LPA). Third, the enzyme 1-acyl-sn-glycerol-3-phosphate acyltransferase converts LPA into phosphatidic acid (PA or 1,2-diacyl-sn-glycerol 3-phosphate) by esterifying an acyl-group to the sn-2 position of the glycerol backbone. PA is then transferred to the inner mitochondrial membrane to continue cardiolipin synthesis. Fourth, magnesium-dependent phosphatidate cytidylyltransferase catalyzes the conversion of PA into CDP-diacylglycerol. Fifth, CDP-diacylglycerol--glycerol-3-phosphate 3-phosphatidyltransferase synthesizes phosphatidylglycerophosphate (PGP). Sixth, phosphatidylglycerophosphatase and protein-tyrosine phosphatase dephosphorylates PGP to form phosphatidylglycerol (PG). Last, cardiolipin synthase catalyzes the synthesis of cardiolipin by transferring a phosphatidyl group from a second CDP-diacylglycerol to PG. It requires a divalent metal cation cofactor.

References
PMID 16678169, PMID 21173190, PMID 22409430, PMID 16460752, PMID 24549054, PMID 7772607, PMID 14702039, PMID 17974005